Benzoate degradation in Puniceispirillum marinum (strain IMCC1322)
Subsystem of Path2Models BMID000000140445, a genome-scale metabolic model of Puniceispirillum marinum (strain IMCC1322). It holds 31 reactions and 38 genes.
The model assigns no subsystems; reactions are grouped by the KEGG pathway of their KEGG reaction, so a group may be only a fragment of its pathway. Arrows are two-way because the pipeline did not curate directions.

reaction | equation | compartment | EC | gene rule | PMID
MNXR1863_i: (S)-3-Hydroxybutanoyl-CoA hydro-lyase | H2O + crotonoyl-CoA(4-) ⇌ (S)-3-hydroxybutanoyl-CoA(4-) | intracellular | 4.2.1.-, 4.2.1.116, 4.2.1.17, 4.2.1.55 | SAR116_0556 | -
MNXR5688_i: (S)-3-Hydroxybutanoyl-CoA:NADP+ oxidoreductase | H(+) + acetoacetyl-CoA(4-) + NADPH ⇌ (S)-3-hydroxybutanoyl-CoA(4-) + NADP(+) | intracellular | 1.1.1.157, 1.1.1.35 | SAR116_0556 or SAR116_1179 | -
MNXR230_i: 4-hydroxybenzoate,NADPH:oxygen oxidoreductase (3-hydroxylating) | H2O + 3,4-dihydroxybenzoate + NADP(+) ⇌ H(+) + 4-hydroxybenzoate + dioxygen + NADPH | intracellular | 1.14.13.2, 1.14.13.33 | SAR116_0798 or MetaCyc_GI1I_511_MONOMER or MetaCyc_GI1I_813_MONOMER | -
MNXR14769_i: 4-hydroxybenzoate,NADH:oxygen oxidoreductase (3-hydroxylating) | H2O + 3,4-dihydroxybenzoate + NAD(+) ⇌ H(+) + NADH(2-) + 4-hydroxybenzoate + dioxygen | intracellular | 1.14.13.33 | SAR116_0798 | -
MNXR232_i: 4-Hydroxybenzoyl-CoA hydrolase | H2O + 4-hydroxybenzoyl-CoA(4-) ⇌ H(+) + CoA + 4-hydroxybenzoate | intracellular | 3.1.2.23 | MetaCyc_GI1I_2325_MONOMER | -
MNXR7517_i: benzene,NADH:oxygene 1,2-oxidoreductase | H(+) + NADH(2-) + benzene + dioxygen ⇌ cis-1,2-dihydrobenzene-1,2-diol + NAD(+) | intracellular | 1.14.12.3 | SAR116_2170 | -
MNXR15621_i: 2-hydroxy-2-hydropyrone-4,6-dicarboxylate:NAD+ 6-oxidoreductase | H(+) + NADH(2-) + 2-oxo-2H-pyran-4,6-dicarboxylate ⇌ 4-carboxy-2-hydroxymuconate semialdehyde hemiacetal + NAD(+) | intracellular | 1.1.1.312, 1.2.1.45 | SAR116_0937 | -
MNXR15622_i: 4-carboxy-2-hydroxymuconate semialdehyde hemiacetal:NADP+ 2-oxidoreductase | H(+) + 2-oxo-2H-pyran-4,6-dicarboxylate + NADPH ⇌ 4-carboxy-2-hydroxymuconate semialdehyde hemiacetal + NADP(+) | intracellular | 1.1.1.312, 1.2.1.45 | SAR116_0937 or MetaCyc_GI1I_951_MONOMER | -
MNXR59655_i: 2-Hydroxy-2-hydropyrone-4,6-dicarboxylate lyase (decyclizing) | 4-carboxy-2-hydroxymuconate semialdehyde hemiacetal ⇌ 4-Carboxy-2-hydroxymuconate semialdehyde | intracellular | 5.5.1.1 | SAR116_0937 | -
MNXR56771_i: Protocatechuate:oxygen 4,5-oxidoreductase (decyclizing) | H(+) + 4-Carboxy-2-hydroxymuconate semialdehyde ⇌ 3,4-dihydroxybenzoate + dioxygen | intracellular | 1.13.11.8 | SAR116_0935 or SAR116_0936 or MetaCyc_GI1I_949_MONOMER or MetaCyc_GI1I_950_MONOMER | -
MNXR4119_i: Protocatechuate:oxygen 3,4-oxidoreductase (decyclizing) | 2 H(+) + 3-carboxy-cis,cis-muconate(3-) ⇌ 3,4-dihydroxybenzoate + dioxygen | intracellular | 1.13.11.3 | - | -
MNXR986_i: R05621 | H(+) + NADH(2-) + benzoate + dioxygen ⇌ (1R,6S)-1,6-dihydroxycyclohexa-2,4-diene-1-carboxylate + NAD(+) | intracellular | 1.14.12.10 | MetaCyc_GI1I_2437_MONOMER | -
MNXR989_i: (1R,6S)-1,6-dihydroxycyclohexa-2,4-diene-1-carboxylate:NAD+ oxidoreductase (decarboxylating) | NADH(2-) + CO(2) + catechol ⇌ (1R,6S)-1,6-dihydroxycyclohexa-2,4-diene-1-carboxylate + NAD(+) | intracellular | 1.3.1.25 | MetaCyc_GI1I_1701_MONOMER | -
MNXR353_i: acetaldehyde:NAD+ oxidoreductase (CoA-acetylating) | H(+) + NADH(2-) + acetyl-CoA(4-) ⇌ CoA + acetaldehyde + NAD(+) | intracellular | 1.2.1.10 | MetaCyc_GI1I_55_MONOMER or MetaCyc_GI1I_115_MONOMER or MetaCyc_GI1I_2197_MONOMER | -
MNXR2997_i: 4-hydroxy-2-oxopentanoate pyruvate-lyase (acetaldehyde-forming) | pyruvate + acetaldehyde ⇌ 4-hydroxy-2-oxopentanoate | intracellular | 4.1.3.39 | MetaCyc_GI1I_691_MONOMER | -
MNXR3976_i: R02601 | H2O + 2-Hydroxy-2,4-pentadienoate ⇌ 4-hydroxy-2-oxopentanoate | intracellular | 4.2.1.-, 4.2.1.80 | MetaCyc_GI1I_932_MONOMER | -
MNXR55632_i: 2-Hydroxymuconate semialdehyde:NAD+ 6-oxidoreductase | 2-Hydroxymuconate semialdehyde + H2O + NAD(+) ⇌ H(+) + NADH(2-) + (3E)-2-oxohex-3-enedioate | intracellular | 1.2.1.-, 1.2.1.32, 1.2.1.85 | MetaCyc_GI1I_318_MONOMER | -
MNXR59375_i: 4-Oxalocrotonate carboxy-lyase | H(+) + (3E)-2-oxohex-3-enedioate ⇌ CO(2) + 2-Hydroxy-2,4-pentadienoate | intracellular | 4.1.1.77 | - | -
MNXR228_i: 4-Carboxymuconolactone carboxy-lyase | H(+) + 2-(carboxylatomethyl)-5-oxo-2,5-dihydro-2-furoate(2-) ⇌ CO(2) + 5-oxo-4,5-dihydro-2-furylacetate | intracellular | 4.1.1.44 | SAR116_1159 or MetaCyc_GI1I_1175_MONOMER or MetaCyc_GI1I_2150_MONOMER | -
MNXR4008_i: 4-carboxymethylbut-3-en-4-olide enol-lactonohydrolase | H2O + 5-oxo-4,5-dihydro-2-furylacetate ⇌ H(+) + 3-oxoadipate | intracellular | 3.1.1.24 | SAR116_1716 or MetaCyc_GI1I_1739_MONOMER or MetaCyc_GI1I_2148_MONOMER | -
MNXR7242_i: 3-oxoadipate:NADP+ oxidoreductase | H(+) + maleylacetate + NADPH ⇌ NADP(+) + 3-oxoadipate | intracellular | 1.3.1.32 | MetaCyc_GI1I_2146_MONOMER | -
MNXR3657_i: 5-oxo-2,5-dihydrofuran-2-acetate delta3-delat2-isomerase | 5-oxo-2,5-dihydro-2-furylacetate ⇌ 5-oxo-4,5-dihydro-2-furylacetate | intracellular | 5.3.3.4 | - | -
MNXR1048_i: Catechol:oxygen 1,2-oxidoreductase(decyclizing) | 2 H(+) + cis,cis-muconate ⇌ catechol + dioxygen | intracellular | 1.13.11.1 | - | -
MNXR341_i: Acetyl-CoA:acetyl-CoA C-acetyltransferase | CoA + acetoacetyl-CoA(4-) ⇌ 2 acetyl-CoA(4-) | intracellular | 2.3.1.16, 2.3.1.9 | SAR116_0063 | -
MNXR3939_i: 4-carboxy-4-hydroxy-2-oxoadipate oxaloacetate-lyase (pyruvate-forming) | pyruvate + oxaloacetate ⇌ 2-hydroxy-4-oxobutane-1,2,4-tricarboxylate | intracellular | 4.1.3.17, 4.1.3.- | SAR116_2161 or MetaCyc_GI1I_2190_MONOMER | -
MNXR15665_i: R04399 | (1E)-4-oxobut-1-ene-1,2,4-tricarboxylate + H2O ⇌ 2-hydroxy-4-oxobutane-1,2,4-tricarboxylate | intracellular | 4.2.1.-, 4.2.1.83 | SAR116_0940 or MetaCyc_GI1I_954_MONOMER | -
MNXR7097_i: 4-hydroxy-4-methyl-2-oxoglutarate pyruvate-lyase (pyruvate-forming) | 2 pyruvate ⇌ 4-hydroxy-4-methyl-2-oxoglutarate(2-) | intracellular | 4.1.3.17 | SAR116_2161 | -
MNXR3656_i: 2,5-Dihydro-5-oxofuran-2-acetate lyase (decyclizing) | H(+) + cis,cis-muconate ⇌ 5-oxo-2,5-dihydro-2-furylacetate | intracellular | 5.5.1.1 | SAR116_1527 or MetaCyc_GI1I_1549_MONOMER | -
MNXR3655_i: 2-Carboxy-2,5-dihydro-5-oxofuran-2-acetate lyase (decyclizing) | H(+) + 3-carboxy-cis,cis-muconate(3-) ⇌ 2-(carboxylatomethyl)-5-oxo-2,5-dihydro-2-furoate(2-) | intracellular | 5.5.1.2 | MetaCyc_GI1I_681_MONOMER | -
MNXR18977_i: R07839 | (1E)-4-oxobut-1-ene-1,2,4-tricarboxylate ⇌ (1E)-4-oxobut-1-ene-1,2,4-tricarboxylate | intracellular | 5.3.3.16 | SAR116_0938 | -
MNXR22516_i: 2-pyrone-4,6-dicarboxylate lactonohydrolase | H(+) + (1E)-4-oxobut-1-ene-1,2,4-tricarboxylate ⇌ 2-oxo-2H-pyran-4,6-dicarboxylate + H2O | intracellular | 3.1.1.57 | MetaCyc_GI1I_953_MONOMER | -